MetaCyc:L-citrulline biosynthesis in an organism or community that the file does not name
Subsystem of Model Exported from COBRA Toolbox (emilpaulitz/PCM), a genome-scale metabolic model of an organism or community that the file does not name. It holds 12 reactions and 6 genes.

1. L-glutamine amidohydrolase (R00256_EXP_1), EC 1.4.7.1, 2.6.1.85, 6.3.4.2, 6.3.5.5
   H2O, water + Glutamine + 2.9523 prot_G00417 => Glutamate + Ammonia  (chloroplast)
   Genes: ATYo_0_2G27870

2. L-ornithine:2-oxo-acid aminotransferase (reversible) (R00667_REV), EC 2.6.1.13
   Glutamate + L-glutamic + 0.447846 prot_standard => alpha-Ketoglutarate, 2-Oxoglutarate + L-Ornithine + H+, proton  (chloroplast)
   Note: Evidence and GPR from Uniprot or BRENDA

3. L-ornithine:2-oxo-acid aminotransferase (R00667), EC 2.6.1.13
   alpha-Ketoglutarate, 2-Oxoglutarate + L-Ornithine + H+, proton + 0.447846 prot_standard => Glutamate + L-glutamic  (chloroplast)
   Note: Evidence and GPR from Uniprot or BRENDA

4. (spontaneous) (R03314)
   L-glutamic => H2O, water + H+, proton + (S)-1-pyrroline-5-carboxylate  (chloroplast)

5. L-glutamine amidohydrolase (R00256_EXP_2), EC 1.4.7.1, 2.6.1.85, 6.3.4.2, 6.3.5.5
   H2O, water + Glutamine + 5.08203 prot_G00523 => Glutamate + Ammonia  (chloroplast)
   Genes: ATYo_0_2G39660

6. L-glutamine amidohydrolase (R00256_EXP_3), EC 1.4.7.1, 2.6.1.85, 6.3.4.2, 6.3.5.5
   H2O, water + Glutamine + 5.05549 prot_G01458 => Glutamate + Ammonia  (chloroplast)
   Genes: ATYo_0_5G12970

7. L-glutamine amidohydrolase (R00256_EXP_4), EC 1.4.7.1, 2.6.1.85, 6.3.4.2, 6.3.5.5
   H2O, water + Glutamine + 6.92661 prot_G01531 => Glutamate + Ammonia  (chloroplast)
   Genes: ATYo_0_5G52280

8. L-arginine amidinohydrolase (R00551), EC 3.5.3.1
   H2O, water + L-Arginine + 0.00931979 prot_Q9ZPF5 => L-Ornithine + Urea  (chloroplast)
   Genes: At4g08870
   Note: Imported from aragem model, gpr from Uniprot

9. L-arginine amidinohydrolase (reversible) (R00551_REV), EC 3.5.3.1
   L-Ornithine + Urea + 0.00931979 prot_Q9ZPF5 => H2O, water + L-Arginine  (chloroplast)
   Genes: At4g08870
   Note: Imported from aragem model, gpr from Uniprot

10. (spontaneous) (reversible) (R03314_REV)
   H2O, water + H+, proton + (S)-1-pyrroline-5-carboxylate => L-glutamic  (chloroplast)

11. Carbamoyl-phosphate:L-ornithine carbamoyltransferase (R01398), EC 2.1.3.3
   L-Ornithine + Carbamoyl phosphate + 0.0126844 prot_G00177 => Orthophosphate + L-Citrulline  (chloroplast)
   Genes: ATYo_0_1G67700

12. Carbamoyl-phosphate:L-ornithine carbamoyltransferase (reversible) (R01398_REV), EC 2.1.3.3
   Orthophosphate + L-Citrulline + 0.105704 prot_G00177 => L-Ornithine + Carbamoyl phosphate  (chloroplast)
   Genes: ATYo_0_1G67700

Genes: ATYo_0_2G27870, ATYo_0_2G39660, ATYo_0_5G12970, ATYo_0_5G52280, At4g08870, ATYo_0_1G67700